One subsystem of SRR9220429.asm1 (Gibbons-Lab/2021_microbiome_course_data), a genome-scale metabolic model of an organism or community that the file does not name: 5 reactions and 5 genes.
The model file names no subsystems; reactions are grouped by the subsystem or pathway that their identifiers have in BiGG, VMH, KEGG or MetaCyc, so a group may be only a fragment of its pathway.

1. Dihydropyrimidinase (5,6-dihydrouracil), EC 3.5.2.2
   5,6-dihydrouracil + H2O => N-Carbamoyl-beta-alanine + H+  (cytosol)
   Genes: k141_1749_37

2. Dihydropyrimidinase (dihydrothymine), EC 3.5.2.2
   5,6-Dihydrothymine + H2O => 3-Ureidoisobutyrate + H+  (cytosol)
   Genes: k141_1749_37

3. Beta-ureidopropionase (D-3-amino-isobutanoate forming)
   3-Ureidoisobutyrate + H2O + 2 H+ => D-3-Amino-isobutanoate + CO2 + Ammonium  (cytosol)
   Genes: k141_2252_1

4. Dihydrouracil dehydrogenase (NADP), EC 1.3.1.2
   5,6-dihydrouracil + NADP+ <=> H+ + NADPH + Uracil  (cytosol)
   Genes: k141_2280_97 or k141_738_2 or (k141_2280_97 and k141_2594_240)

5. Dihydrothymin dehydrogenase (NADP), EC 1.3.1.2
   5,6-Dihydrothymine + NADP+ <=> H+ + NADPH + Thymine  (cytosol)
   Genes: k141_2280_97 or k141_738_2 or (k141_2280_97 and k141_2594_240)

Subsystem: Pyrimidine catabolism